One subsystem of ModelinRefCondition_gtp_c (bgoli/cbmpy-dev), a genome-scale metabolic model of an organism or community that the file does not name: 35 reactions.
The model file names no subsystems; reactions are grouped by the subsystem or pathway that their identifiers have in BiGG, VMH, KEGG or MetaCyc, so a group may be only a fragment of its pathway.

1. ETOHtpp
   Ethanol [periplasm] <-> Ethanol [cytosol]

2. D-fructose transport in via proton symport (periplasm)
   H+ [periplasm] + D-Fructose [periplasm] -> H+ [cytosol] + D-Fructose [cytosol]

3. sucrose ABC transporter (periplasm)
   ATP [cytosol] + H2O [cytosol] + Sucrose [periplasm] -> ADP [cytosol] + H+ [cytosol] + Phosphate [cytosol] + Sucrose [cytosol]

4. pyruvate transport via diffusion (periplasm to cytosol)
   H+ [periplasm] + Pyruvate [periplasm] <-> H+ [cytosol] + Pyruvate [cytosol]

5. spermidine transport in via proton symport
   H+ [periplasm] + Spermidine [periplasm] -> H+ [cytosol] + Spermidine [cytosol]

6. alpha-ketoglutarate transport via diffusion (periplasm to cytosol)
   H+ [periplasm] + 2-Oxoglutarate [periplasm] <-> H+ [cytosol] + 2-Oxoglutarate [cytosol]

7. Cobalt (Co+2) ABC transporter (periplasm)
   ATP [cytosol] + H2O [cytosol] + Co2+ [periplasm] -> ADP [cytosol] + H+ [cytosol] + Phosphate [cytosol] + Co2+ [cytosol]

8. ARGDH
   H2O [cytosol] + L-Arginine [cytosol] + Flavin adenine dinucleotide oxidized [cytosol] -> Ammonium [cytosol] + 5-Guanidino-2-oxopentanoate [cytosol] + FADH2 [extracellular space]

9. Photon transport ext
   Photon [extracellular space] <-> Photon [periplasm]

10. Photon transport pp
   Photon [periplasm] <-> Photon [cytosol]

11. Copper (Cu+2) ABC transporter (periplasm)
   ATP [cytosol] + H2O [cytosol] + Cu2+ [periplasm] -> ADP [cytosol] + H+ [cytosol] + Phosphate [cytosol] + Cu2+ [cytosol]

12. Copper (Cu+2) ABC transporter (periplasm), EC 3.6.3, 3.6.3.4
   ATP [cytosol] + H2O [cytosol] + Cu2+ [cytosol] -> ADP [cytosol] + H+ [cytosol] + Phosphate [cytosol] + Cu2+ [thylakoid lumen]

13. Active co2 transporter facilitator (tilacoide)
   3 H+ [cytosol] + H2O [cytosol] + Nicotinamide adenine dinucleotide phosphate - reduced [cytosol] + Plastoquinone [thylakoid lumen] + CO2 [periplasm] -> Nicotinamide adenine dinucleotide phosphate [cytosol] + Bicarbonate [cytosol] + 3 H+ [thylakoid lumen] + Plastoquinol [thylakoid lumen]

14. succinate transport via diffusion (periplasm to cytosol)
   H+ [periplasm] + Succinate [periplasm] <-> H+ [cytosol] + Succinate [cytosol]

15. SUCD2pp
   Plastoquinone [periplasm] + FADH2 [extracellular space] -> Plastoquinol [periplasm] + Flavin adenine dinucleotide oxidized [cytosol]

16. glycine transport via ABC system
   ATP [cytosol] + H2O [cytosol] + Glycine [periplasm] -> ADP [cytosol] + H+ [cytosol] + Phosphate [cytosol] + Glycine [cytosol]

17. Glucosylglycerol transport via diffusion (extracellular to periplasm)
   2-(beta-D-Glucosyl)-sn-glycerol [extracellular space] <-> 2-(beta-D-Glucosyl)-sn-glycerol [periplasm]

18. Glucosylglycerol ABC transporter (periplasm)
   ATP [cytosol] + H2O [cytosol] + 2-(beta-D-Glucosyl)-sn-glycerol [periplasm] -> ADP [cytosol] + H+ [cytosol] + Phosphate [cytosol] + 2-(beta-D-Glucosyl)-sn-glycerol [cytosol]

19. pyruvate transport via diffusion (periplasm to cytosol)
   H+ [periplasm] + Citrate [periplasm] <-> H+ [cytosol] + Citrate [cytosol]

20. SUCD2u
   Plastoquinone [thylakoid lumen] + FADH2 [extracellular space] -> Plastoquinol [thylakoid lumen] + Flavin adenine dinucleotide oxidized [cytosol]

21. Ni (Ni+2) transport via diffusion (extracellular to periplasm)
   nickel [extracellular space] <-> nickel [periplasm]

22. Nickle (Ni+2) ABC transporter (periplasm)
   ATP [cytosol] + H2O [cytosol] + nickel [periplasm] -> ADP [cytosol] + H+ [cytosol] + Phosphate [cytosol] + nickel [cytosol]

23. L-serine transport via ABC system (periplasm)
   ATP [cytosol] + H2O [cytosol] + L-Serine [periplasm] -> ADP [cytosol] + H+ [cytosol] + Phosphate [cytosol] + L-Serine [cytosol]

24. NDH2_pp
   H+ [cytosol] + Nicotinamide adenine dinucleotide - reduced [cytosol] + Plastoquinone [periplasm] -> Nicotinamide adenine dinucleotide [cytosol] + Plastoquinol [periplasm]

25. Malate transport via diffusion (periplasm to cytosol)
   H+ [periplasm] + L-Malate [periplasm] <-> H+ [cytosol] + L-Malate [cytosol]

26. Potasium transport via diffusion (extracellular to periplasm)
   potassium [extracellular space] <-> potassium [periplasm]

27. Potasium ireversible transport (periplasm)
   H+ [periplasm] + potassium [periplasm] -> H+ [cytosol] + potassium [cytosol]

28. TRAP system glutamate simport (periplasm)
   H+ [periplasm] + L-Glutamate [periplasm] -> H+ [cytosol] + L-Glutamate [cytosol]

29. fumarate transport via diffusion (periplasm to cytosol)
   H+ [periplasm] + Fumarate [periplasm] <-> H+ [cytosol] + Fumarate [cytosol]

30. Active co2 transporter facilitator (periplasm)
   3 H+ [cytosol] + H2O [cytosol] + Nicotinamide adenine dinucleotide phosphate - reduced [cytosol] + Plastoquinone [periplasm] + CO2 [periplasm] -> Nicotinamide adenine dinucleotide phosphate [cytosol] + Bicarbonate [cytosol] + 3 H+ [periplasm] + Plastoquinol [periplasm]

31. O2 transport (diffusion), pp
   O2 [periplasm] <-> O2 [cytosol]

32. BiomassPept
   Peptidoglycan subunit of Synechocystis sp. PCC8603 [periplasm] + 0.83 ATP [cytosol] + 0.83 H2O [cytosol] -> 0.83 ADP [cytosol] + 0.83 Phosphate [cytosol] + 0.83 H+ [cytosol] + Biomass Peptidoglycan [periplasm]

33. 23DBtex
   butane-2,3-diol [extracellular space] <-> butane-2,3-diol [periplasm]

34. 23DBtpp
   butane-2,3-diol [periplasm] <-> butane-2,3-diol [cytosol]

35. iron (III) transport via ABC system, EC 3.6.3.30
   ATP [cytosol] + H2O [cytosol] + Fe3+ [periplasm] -> ADP [cytosol] + H+ [cytosol] + Phosphate [cytosol] + Fe3+ [cytosol]

Subsystem: Transport